One subsystem of Gut microbiome atlas model msp_1093, a genome-scale metabolic model of [Clostridium] sp. 27 14 (metagenomic species pangenome msp_1093): 46 reactions.
The model file names no subsystems; reactions are grouped by the subsystem or pathway that their identifiers have in BiGG, VMH, KEGG or MetaCyc, so a group may be only a fragment of its pathway.

1. Acetyl-CoA:carbon-dioxide ligase (ADP-forming), EC 6.4.1.2
   ATP + Acetyl-CoA + H2CO3 <-> ADP + Phosphate + H+ + Malonyl-CoA  (cytosol)

2. malonyl-ACP:[acyl-carrier-protein] transferase, EC 2.3.1.0, 2.3.1.39, 2.3.1.85, 2.3.1.86
   Malonyl-CoA + ACP <-> CoA + Malonyl-acyl-carrierprotein-  (cytosol)

3. Octanoyl-[acyl-carrier protein]:malonyl-[acyl-carrier-protein], EC 2.3.1.41, 2.3.1.85, 2.3.1.86, 2.3.1.179, 2.3.1.180
   H+ + Octanoyl-ACP + Malonyl-acyl-carrierprotein- -> CO2 + 3-oxodecanoyl-acp + ACP  (cytosol)

4. (3R)-3-Hydroxydecanoyl-[acyl-carrier-protein]:NADP+ oxidoreductase, EC 1.1.1.100, 2.3.1.85, 2.3.1.86
   NADPH + H+ + 3-oxodecanoyl-acp -> NADP + (R)-3-Hydroxydecanoyl-[acyl-carrier protein]  (cytosol)

5. (3R)-3-Hydroxybutanoyl-[acyl-carrier-protein] hydro-lyase, EC 2.3.1.85, 2.3.1.86, 4.2.1.58, 4.2.1.60, 4.2.1.61
   (R)-3-Hydroxydecanoyl-[acyl-carrier protein] <-> H2O + (2E)-Decenoyl-[acp]  (cytosol)

6. Decanoyl-[acyl-carrier protein]:malonyl-CoA, EC 1.3.1.9, 2.3.1.86
   NADH + H+ + (2E)-Decenoyl-[acp] -> NAD + Decanoyl-ACP  (cytosol)

7. Decanoyl-[acyl-carrier protein]:malonyl-[acyl-carrier-protein], EC 2.3.1.41, 2.3.1.85, 2.3.1.86, 2.3.1.179, 2.3.1.180
   H+ + Decanoyl-ACP + Malonyl-acyl-carrierprotein- -> CO2 + 3-oxododecanoyl-acp + ACP  (cytosol)

8. (3R)-3-Hydroxydodecanoyl-[acyl-carrier-protein]:NADP+ oxidoreductase, EC 1.1.1.100, 2.3.1.85, 2.3.1.86
   NADPH + H+ + 3-oxododecanoyl-acp -> NADP + D-3-Hydroxydodecanoyl-[acp]  (cytosol)

9. (3R)-3-Hydroxybutanoyl-[acyl-carrier-protein] hydro-lyase, EC 2.3.1.85, 2.3.1.86, 4.2.1.58, 4.2.1.60, 4.2.1.61
   D-3-Hydroxydodecanoyl-[acp] <-> H2O + (2E)-Dodecenoyl-[acp]  (cytosol)

10. Dodecanoyl-[acyl-carrier protein]:malonyl-CoA, EC 1.3.1.9, 2.3.1.86
   NADH + H+ + (2E)-Dodecenoyl-[acp] -> NAD + Dodecanoyl-ACP  (cytosol)

11. dodecanoyl-[acyl-carrier-protein]:malonyl-[acyl-carrier-protein], EC 2.3.1.41, 2.3.1.85, 2.3.1.86, 2.3.1.179, 2.3.1.180
   H+ + Dodecanoyl-ACP + Malonyl-acyl-carrierprotein- -> CO2 + 3-oxotetradecanoyl-acp + ACP  (cytosol)

12. (3R)-3-Hydroxytetradecanoyl-[acyl-carrier-protein]:NADP+, EC 1.1.1.100, 2.3.1.85, 2.3.1.86
   NADPH + H+ + 3-oxotetradecanoyl-acp -> NADP + HMA  (cytosol)

13. (3R)-3-Hydroxypalmitoyl-[acyl-carrier-protein] hydro-lyase, EC 2.3.1.85, 2.3.1.86, 4.2.1.61
   HMA <-> H2O + (2E)-Tetradecenoyl-[acp]  (cytosol)

14. Tetradecanoyl-[acyl-carrier protein]:malonyl-CoA, EC 1.3.1.9, 2.3.1.86
   NADH + H+ + (2E)-Tetradecenoyl-[acp] -> NAD + Myristoyl-ACP  (cytosol)

15. Tetradecanoyl-[acyl-carrier protein]:malonyl-[acyl-carrier-protein], EC 2.3.1.41, 2.3.1.85, 2.3.1.86, 2.3.1.179, 2.3.1.180
   H+ + Myristoyl-ACP + Malonyl-acyl-carrierprotein- -> CO2 + 3-oxohexadecanoyl-acp + ACP  (cytosol)

16. (3R)-3-Hydroxypalmitoyl-[acyl-carrier-protein]:NADP+ oxidoreductase, EC 1.1.1.100, 2.3.1.85, 2.3.1.86
   NADPH + H+ + 3-oxohexadecanoyl-acp -> NADP + R-3-hydroxypalmitoyl-acyl-carrierprotein-  (cytosol)

17. (3R)-3-Hydroxypalmitoyl-[acyl-carrier-protein] hydro-lyase, EC 2.3.1.85, 2.3.1.86, 4.2.1.61
   R-3-hydroxypalmitoyl-acyl-carrierprotein- <-> H2O + (2E)-Hexadecenoyl-[acp]  (cytosol)

18. Hexadecanoyl-[acyl-carrier protein]:malonyl-CoA, EC 1.3.1.9, 2.3.1.86
   NADH + H+ + (2E)-Hexadecenoyl-[acp] -> NAD + hexadecanoyl-acp  (cytosol)

19. Hexadecanoyl-[acyl-carrier protein:malonyl-CoA, EC 1.3.1.10, 2.3.1.85
   NADPH + H+ + (2E)-Hexadecenoyl-[acp] -> NADP + hexadecanoyl-acp  (cytosol)

20. Tetradecanoyl-[acyl-carrier protein]:malonyl-CoA, EC 1.3.1.10, 2.3.1.85
   NADPH + H+ + (2E)-Tetradecenoyl-[acp] -> NADP + Myristoyl-ACP  (cytosol)

21. Dodecanoyl-[acyl-carrier-protein] hydrolase, EC 3.1.2.21, 3.1.2.14
   H2O + Dodecanoyl-ACP -> H+ + ddca + ACP  (cytosol)

22. Dodecanoyl-[acyl-carrier protein]: malonyl-CoA, EC 1.3.1.10, 2.3.1.85
   NADPH + H+ + (2E)-Dodecenoyl-[acp] -> NADP + Dodecanoyl-ACP  (cytosol)

23. fatty-acyl-ACP hydrolase, EC 3.1.2.14, 3.1.2.-
   H2O + Decanoyl-ACP -> H+ + Decanoate + ACP  (cytosol)

24. Decanoyl-[acyl-carrier protein]:malonyl-CoA, EC 1.3.1.10, 2.3.1.85
   NADPH + H+ + (2E)-Decenoyl-[acp] -> NADP + Decanoyl-ACP  (cytosol)

25. butyryl-[acyl-carrier protein]:malonyl-[acyl-carrier-protein], EC 2.3.1.41, 2.3.1.85, 2.3.1.86, 2.3.1.179, 2.3.1.180
   H+ + Butyryl-ACP + Malonyl-acyl-carrierprotein- -> CO2 + 3-Oxohexanoyl-[acp] + ACP  (cytosol)

26. (3R)-3-Hydroxyhexanoyl-[acyl-carrier-protein]:NADP+ oxidoreductase, EC 1.1.1.100, 2.3.1.85, 2.3.1.86
   NADPH + H+ + 3-Oxohexanoyl-[acp] -> NADP + D-3-Hydroxyhexanoyl-[acp]  (cytosol)

27. (3R)-3-Hydroxybutanoyl-[acyl-carrier-protein] hydro-lyase, EC 2.3.1.85, 2.3.1.86, 4.2.1.58
   D-3-Hydroxyhexanoyl-[acp] <-> H2O + (2E)-Hexenoyl-[acp]  (cytosol)

28. Hexanoyl-[acyl-carrier protein]:malonyl-CoA, EC 1.3.1.9, 2.3.1.86
   NADH + H+ + (2E)-Hexenoyl-[acp] -> NAD + Hexanoyl-ACP  (cytosol)

29. hexanoyl-[acyl-carrier protein]:malonyl-[acyl-carrier-protein], EC 2.3.1.41, 2.3.1.85, 2.3.1.86, 2.3.1.179, 2.3.1.180
   H+ + Hexanoyl-ACP + Malonyl-acyl-carrierprotein- -> CO2 + 3-oxooctanoyl-acp + ACP  (cytosol)

30. (3R)-3-Hydroxyoctanoyl-[acyl-carrier-protein]:NADP+ oxidoreductase, EC 1.1.1.100, 2.3.1.85, 2.3.1.86
   NADPH + H+ + 3-oxooctanoyl-acp -> NADP + (R)-3-Hydroxyoctanoyl-[acyl-carrier protein]  (cytosol)

31. (3R)-3-Hydroxybutanoyl-[acyl-carrier-protein] hydro-lyase, EC 2.3.1.85, 2.3.1.86, 4.2.1.58, 4.2.1.59, 4.2.1.61
   (R)-3-Hydroxyoctanoyl-[acyl-carrier protein] <-> H2O + (2E)-Octenoyl-[acp]  (cytosol)

32. Octanoyl-[acyl-carrier protein]:malonyl-CoA, EC 1.3.1.9, 2.3.1.86
   NADH + H+ + (2E)-Octenoyl-[acp] -> NAD + Octanoyl-ACP  (cytosol)

33. fatty-acyl-ACP hydrolase, EC 3.1.2.14, 3.1.2.-
   H2O + Octanoyl-ACP -> H+ + octanoate + ACP  (cytosol)

34. Octanoyl-[acyl-carrier protein]:malonyl-CoA, EC 1.3.1.10, 2.3.1.85
   NADPH + H+ + (2E)-Octenoyl-[acp] -> NADP + Octanoyl-ACP  (cytosol)

35. Hexanoyl-[acyl-carrier protein]:oxoacyl- and enoyl-reducing and, EC 1.3.1.10, 2.3.1.85
   NADPH + H+ + (2E)-Hexenoyl-[acp] -> NADP + Hexanoyl-ACP  (cytosol)

36. Acyl-[acyl-carrier-protein]:malonyl-[acyl-carrier-protein], EC 2.3.1.41, 2.3.1.85, 2.3.1.86, 2.3.1.179, 2.3.1.180
   H+ + Malonyl-acyl-carrierprotein- + Acetyl-ACP -> CO2 + Acetoacetyl-ACP + ACP  (cytosol)

37. (3R)-3-Hydroxybutanoyl-[acyl-carrier protein]:NADP+ oxidoreductase, EC 1.1.1.100, 2.3.1.85, 2.3.1.86
   NADP + (R)-3-Hydroxybutanoyl-[acyl-carrier protein] <-> NADPH + H+ + Acetoacetyl-ACP  (cytosol)

38. Palmitate:CoA ligase (AMP-forming), EC 6.2.1.3
   ATP + CoA + H+ + Palmitate -> PPi + AMP + Palmitoyl-CoA  (cytosol)

39. (3R)-3-Hydroxybutanoyl-[acyl-carrier-protein] hydro-lyase, EC 4.2.1.58
   (R)-3-Hydroxybutanoyl-[acyl-carrier protein] <-> H2O + But-2-enoyl-[acyl-carrier protein]  (cytosol)

40. Butyryl-[acyl-carrier protein]:malonyl-CoA, EC 1.3.1.9, 2.3.1.86
   NADH + H+ + But-2-enoyl-[acyl-carrier protein] -> NAD + Butyryl-ACP  (cytosol)

41. Butyryl-[acyl-carrier protein]:malonyl-CoA, EC 1.3.1.10
   NADPH + H+ + But-2-enoyl-[acyl-carrier protein] -> NADP + Butyryl-ACP  (cytosol)

42. Oleoyl-[acyl-carrier-protein] hydrolase, EC 3.1.2.14
   H2O + Octadecenoyl-ACP -> H+ + Oleate + ACP  (cytosol)

43. 3oxoacyl-acp reductase (c18:0), EC 1.1.1.100
   NADPH + H+ + 3-Oxostearoyl-[acp] -> NADP + 3-Hydroxystearoyl-[acp]  (cytosol)

44. 3hydroxyacyl-acp dehydratase (c18:0), EC 4.2.1.-
   H2O + (2E)-Octadecenoyl-[acp] -> 3-Hydroxystearoyl-[acp]  (cytosol)

45. rxn07579, EC 1.3.1.-
   NADH + H+ + (2E)-Octadecenoyl-[acp] -> NAD + Stearoyl-[acyl-carrier protein]  (cytosol)

46. fatty-acyl-ACP hydrolase, EC 3.1.2.14
   H2O + Octadecanoyl-ACP -> H+ + ocdca + ACP  (cytosol)

Subsystem: Fatty acid biosynthesis